521006.8 (emmamglass/PATHGENN): Arginine and proline metabolism
Organism: Neisseria gonorrhoeae NCCP11945
22 reactions and 20 genes.
The model file names no subsystems; reactions are grouped by the subsystem or pathway that their identifiers have in BiGG, VMH, KEGG or MetaCyc, so a group may be only a fragment of its pathway.
Identifiers like ngo:NGO1487 are KEGG genes, often of other species, which seem to stand in for this genome's matching genes.

- L-Arginine + H+ <-> Agmatine + CO2 in the cytosol. ARGDC (EC 4.1.1.19), encoded by ngo:NGO1487.
- H2O + Agmatine -> Urea + Putrescine in the cytosol. Agmatinase (EC 3.5.3.11), encoded by ngo:NGO1486.
- gamma-L-Glutamylputrescine + H2O + O2 -> gamma-glutamyl-gamma-butyraldehyde + NH3 + H2O2 in the cytosol. rxn05124 (EC 1.4.3.-, 1.4.3.M3), encoded by ngk:NGK_0325.
- Allophanate + H2O + 3 H+ -> 2 CO2 + 2 NH3 in the cytosol. Urea-1-carboxylate amidohydrolase (EC 3.5.1.54), encoded by ndp:E2C04_14660.
- trans-4-Hydroxy-L-proline + NAD <-> 3-Hydroxy-L-1-pyrroline-5-carboxylate + NADH + 2 H+ in the cytosol. HPROa (EC 1.5.1.2), encoded by ngo:NGO1905.
- NADP + trans-4-Hydroxy-L-proline <-> NADPH + 2 H+ + 3-Hydroxy-L-1-pyrroline-5-carboxylate in the cytosol. L-hydroxyproline dehydrogenase (NADP) (EC 1.5.1.2), encoded by ngo:NGO1905.
- Creatinine + H2O + H+ <-> N-Methylhydantoin + NH3 in the cytosol. Creatinine iminohydrolase (EC 3.5.4.1, 3.5.4.21), encoded by nma:NMA1129.
- 4-Hydroxy-L-glutamate + NADH + 2 H+ <-> L-4-Hydroxyglutamatesemialdehyde + H2O + NAD in the cytosol. L-erythro-4-Hydroxyglutamate:NAD+ oxidoreductase (EC 1.5.1.12, 1.5.99.8), encoded by ngk:NGK_1846.
- 4-Guanidinobutanamide + H2O -> 4-Guanidinobutanoate + NH3 in the cytosol. 4-Guanidinobutanamide amidohydrolase (EC 3.5.1.4), encoded by vei:Veis_0353.
- N-Acetylornithine + 2-Oxoglutarate <-> L-Glutamate + 2-Acetamido-5-oxopentanoate in the cytosol. 2-N-acetyl-L-ornithine:2-oxoglutarate 5-aminotransferase (EC 2.6.1.11), encoded by ngo:NGO0646.
- ATP + L-Glutamate <-> L-Glutamyl 5-phosphate + ADP in the cytosol. ATP-L-glutamate 5-phosphotransferase (EC 2.7.2.11), encoded by ngk:NGK_0958 or ngk:NGK_0957.
- NADPH + H+ + L-Glutamyl 5-phosphate -> L-Glutamate5-semialdehyde + NADP + Phosphate in the cytosol. Glutamate-5-Semialdehyde Dehydrogenase, Glyoxysome (EC 1.2.1.41), encoded by ngo:NGO0850.
- H2O + NAD + L-Glutamate5-semialdehyde <-> NADH + L-Glutamate + 2 H+ in the cytosol. L-Glutamate 5-semialdehyde:NAD+ oxidoreductase (EC 1.2.1.88, 1.5.1.12), encoded by ngk:NGK_1846.
- Acetyl-CoA + L-Glutamate -> CoA + H+ + N-Acetyl-L-glutamate in the cytosol. Amino-Acid N-Acetyltransferase (EC 2.3.1.1), encoded by ngk:NGK_0035 or pmx:PERMA_1160 or ngk:NGK_1981.
- N-Acetyl-L-glutamate + ATP <-> ADP + n-acetylglutamyl-phosphate in the cytosol. ACETYLGLUTKIN-RXN (EC 2.7.2.8), encoded by ngk:NGK_0964.
- n-acetylglutamyl-phosphate + NADPH + H+ <-> 2-Acetamido-5-oxopentanoate + NADP + Phosphate in the cytosol. N-Acetyl-G-Glutamyl-Phosphate Reductase, Irreversible, Mitochondrial (EC 1.2.1.38), encoded by ngk:NGK_0164.
- L-Glutamate + N-Acetylornithine <-> Ornithine + N-Acetyl-L-glutamate in the cytosol. 2-N-acetyl-L-ornithine:L-glutamate N-acetyltransferase (EC 2.3.1.35), encoded by ngk:NGK_1981.
- Ornithine + Carbamoylphosphate -> Citrulline + Phosphate + H+ in the cytosol. Carbamoyl-phosphate:L-ornithine carbamoyltransferase (EC 2.1.3.3), encoded by ngo:NGO1232.
- Ornithine -> L-Proline + NH3 in the cytosol. L-Ornithine Ammonia-Lyase (Cyclizing; L-Proline-Forming) (EC 4.3.1.12), encoded by lib:E4T55_13080.
- L-Proline + NADP <-> 1-Pyrroline-5-carboxylate + NADPH + 2 H+ in the cytosol. 1-pyrroline-5-carboxylate reductase (EC 1.5.1.2), encoded by ngo:NGO1905.
- NAD + L-Proline <-> NADH + 2 H+ + 1-Pyrroline-5-carboxylate in the cytosol. 1-pyrroline-5-carboxylate reductase (EC 1.5.1.2), encoded by ngo:NGO1905.
- (2S,4R)-2-amino-4-hydroxypentanedioate + 2-Oxoglutarate <-> (2R)-2-hydroxy-4-oxopentanedioate + L-Glutamate in the cytosol. L-erythro-4-Hydroxyglutamate:2-oxoglutarate aminotransferase (EC 2.6.1.1, 2.6.1.23), encoded by ngk:NGK_1713.

Genes: ngk:NGK_0958, ngk:NGK_0957, ngo:NGO1487, ngk:NGK_0325, ndp:E2C04_14660, ngo:NGO0850, ngo:NGO1905, nma:NMA1129, ngo:NGO1232, ngk:NGK_1846, ngk:NGK_0164, ngk:NGK_0964, ngo:NGO1486, ngk:NGK_0035, pmx:PERMA_1160, ngk:NGK_1981, vei:Veis_0353, ngo:NGO0646, ngk:NGK_1713, lib:E4T55_13080